MetaCyc:L-aspartate degradation I in an organism or community that the file does not name
Subsystem of Model Exported from COBRA Toolbox (emilpaulitz/PCM), a genome-scale metabolic model of an organism or community that the file does not name. It holds 4 reactions and 2 genes.

- alpha-Ketoglutarate, 2-Oxoglutarate + Aspartate + 0.0205236 prot_G00558 -> Glutamate + Oxaloacetate in the chloroplast. L-Aspartate:2-oxoglutarate aminotransferase (EC 2.6.1.1), encoded by ATCol_0_2G27900. Rhea 21824, 21825; KEGG R00355; MetaNetX MNXR192556.
- Glutamate + Oxaloacetate + 0.0205236 prot_G00558 -> alpha-Ketoglutarate, 2-Oxoglutarate + Aspartate in the chloroplast. L-Aspartate:2-oxoglutarate aminotransferase (reversible) (EC 2.6.1.1), encoded by ATCol_0_2G27900. Rhea 21824, 21825; KEGG R00355; MetaNetX MNXR192556.
- alpha-Ketoglutarate, 2-Oxoglutarate + Aspartate + 0.0206248 prot_G00946 -> Glutamate + Oxaloacetate in the chloroplast. L-Aspartate:2-oxoglutarate aminotransferase (EC 2.6.1.1), encoded by ATCol_0_4G43050. Rhea 21824, 21825; KEGG R00355; MetaNetX MNXR192556.
- Glutamate + Oxaloacetate + 0.0206248 prot_G00946 -> alpha-Ketoglutarate, 2-Oxoglutarate + Aspartate in the chloroplast. L-Aspartate:2-oxoglutarate aminotransferase (reversible) (EC 2.6.1.1), encoded by ATCol_0_4G43050. Rhea 21824, 21825; KEGG R00355; MetaNetX MNXR192556.

Genes: ATCol_0_2G27900, ATCol_0_4G43050